HOT1A3_5OrMore_nogap_model_SEED_model (wosnat/HOT1A3-model): Cysteine and methionine metabolism
Organism: an organism or community that the file does not name
10 reactions and 10 genes.
The model file names no subsystems; reactions are grouped by the subsystem or pathway that their identifiers have in BiGG, VMH, KEGG or MetaCyc, so a group may be only a fragment of its pathway.

1. acetyl CoA L serine O acetyltransferase (rxn00423_c0), EC 2.3.1.30
   Acetyl-CoA + L-Serine → CoA + O-Acetyl-L-serine  (cytosol_0)
   Genes: ACZ81_RS13555 or ACZ81_RS00810

2. O3 acetyl L serine hydrogen sulfide 2 amino 2 carboxyethyltransferase (rxn00649_c0), EC 2.5.1.47, 2.5.1.65
   H2S + O-Acetyl-L-serine → Acetate + L-Cysteine  (cytosol_0)
   Genes: ACZ81_RS10910

3. Methylthioadenosine methylthioribohydrolase (rxn01021_c0), EC 3.2.2.16, 3.2.2.9
   H2O + 5-Methylthioadenosine ⇌ Adenine + 5-Methylthio-D-ribose  (cytosol_0)
   Genes: ACZ81_RS15365

4. S-Adenosyl-L-homocysteine homocysteinylribohydrolase (rxn00143_c0), EC 3.2.2.9
   H2O + S-Adenosyl-homocysteine ⇌ Adenine + S-Ribosylhomocysteine  (cytosol_0)
   Genes: ACZ81_RS15365

5. Acetyl-CoA:L-homoserine O-acetyltransferase (rxn01303_c0), EC 2.3.1.31
   Acetyl-CoA + L-Homoserine → CoA + O-Acetyl-L-homoserine  (cytosol_0)
   Genes: ACZ81_RS07015

6. L-Serine hydro-lyase (deaminating) (rxn00426_c0), EC 4.3.1.17
   L-Serine ⇌ H2O + Dehydroalanine  (cytosol_0)
   Genes: ACZ81_RS10115

7. S-Adenosyl-L-homocysteine hydrolase (rxn00141_c0), EC 3.3.1.1
   H2O + S-Adenosyl-homocysteine ⇌ Homocysteine + Adenosine  (cytosol_0)
   Genes: ACZ81_RS15875

8. 5-Methyltetrahydrofolate:L-homocysteine S-methyltransferase (rxn00693_c0), EC 2.1.1.13
   Homocysteine + 5-Methyltetrahydrofolate ⇌ L-Methionine + Tetrahydrofolate  (cytosol_0)
   Genes: ACZ81_RS05315

9. ATP L methionine S adenosyltransferase (rxn00126_c0), EC 2.5.1.6
   H2O + ATP + L-Methionine → Phosphate + PPi + S-Adenosyl-L-methionine + H+  (cytosol_0)
   Genes: ACZ81_RS03930

10. Succinyl-CoA:L-homoserine O-succinyltransferase (rxn01304_c0), EC 2.3.1.46
   Succinyl-CoA + L-Homoserine → CoA + O-Succinyl-L-homoserine  (cytosol_0)
   Genes: ACZ81_RS05305